GCA_003479805.1 (dienerlab/2026_strain_course): octane oxidation
Organism: an organism or community that the file does not name
26 reactions and 1 gene.

- H2O + NADP + 2,5-Dioxopentanoate <-> 2 H+ + NADPH + 2-Oxoglutarate in the cytosol. 2,5-dioxopentanoate:NADP+ 5-oxidoreductase (EC 1.2.1.3), encoded by QUHV01000007_1_54.
- H2O + NAD + Acetaldehyde -> 2 H+ + NADH + Acetate in the cytosol. Acetaldehyde:NAD+ oxidoreductase (EC 1.2.1.3), encoded by QUHV01000007_1_54.
- 2 H+ + NADH + beta-Alanine <-> H2O + NAD + 3-Aminopropanal in the cytosol. 3-aminopropanal:NAD+ oxidoreductase (EC 1.2.1.3), encoded by QUHV01000007_1_54.
- H2O + NAD + D-Glyceraldehyde -> 2 H+ + NADH + Glycerate in the cytosol. D-Glyceraldehyde:NAD+ oxidoreductase (EC 1.2.1.3), encoded by QUHV01000007_1_54.
- H2O + NADP + 4-Aminobutanal -> 2 H+ + NADPH + GABA in the cytosol. 4-Aminobutyraldehyde:NAD+ oxidoreductase (EC 1.2.1.3), encoded by QUHV01000007_1_54.
- H2O + NAD + 4-Aminobutanal -> 2 H+ + NADH + GABA in the cytosol. 4-aminobutanal:NAD+ 1-oxidoreductase (EC 1.2.1.3), encoded by QUHV01000007_1_54.
- H2O + NAD + Indoleacetaldehyde <-> 2 H+ + NADH + Indoleacetate in the cytosol. Indole-3-acetaldehyde:NAD+ oxidoreductase (EC 1.2.1.3), encoded by QUHV01000007_1_54.
- H2O + NAD + 2-Propyn-1-al <-> 2 H+ + NADH + Propynoate in the cytosol. 2-Propyn-1-al:NAD+ oxidoreductase (EC 1.2.1.3), encoded by QUHV01000007_1_54.
- 2 H2O + NAD + Glucurone -> 3 H+ + NADH + D-Glucarate in the cytosol. D-Glucuronolactone:NAD+ oxidoreductase (EC 1.2.1.3), encoded by QUHV01000007_1_54.
- H2O + NAD + 4-Trimethylammoniobutanal <-> 2 H+ + NADH + gamma-butyrobetaine in the cytosol. 4-Trimethylammoniobutanal:NAD+ 1-oxidoreductase (EC 1.2.1.3), encoded by QUHV01000007_1_54.
- H2O + NAD + Protocatechuatealdehyde <-> 2 H+ + NADH + Homoprotocatechuate in the cytosol. 3,4-Dihydroxyphenylacetaldehyde:NAD+ oxidoreductase (EC 1.2.1.3), encoded by QUHV01000007_1_54.
- H2O + NAD + 3-Oxo-2-methylpropanoate <-> 2 H+ + NADH + Methylmalonate in the cytosol. (S)-Methylmalonate semialdehyde:NAD+ oxidoreductase (EC 1.2.1.3), encoded by QUHV01000007_1_54.
- H2O + NAD + Imidazole acetaldehyde <-> 2 H+ + NADH + 4-Imidazoleacetate in the cytosol. Imidazole acetaldehyde:NAD+ oxidoreductase (EC 1.2.1.3), encoded by QUHV01000007_1_54.
- H2O + NAD + 3alpha,7alpha-Dihydroxy-5beta-cholestan-26-al <-> 2 H+ + NADH + 3alpha,7alpha-Dihydroxy-5beta-cholestanate in the cytosol. 3alpha,7alpha-Dihydroxy-5beta-cholestan-26-al:NAD+ oxidoreductase (EC 1.2.1.3), encoded by QUHV01000007_1_54.
- H2O + NAD + 3,4-Dihydroxymandelaldehyde <-> 2 H+ + NADH + Dihydroxymandelic acid in the cytosol. 3,4-Dihydroxymandelaldehyde:NAD+ oxidoreductase (EC 1.2.1.3), encoded by QUHV01000007_1_54.
- H2O + NAD + 3-Methoxy-4-hydroxyphenylglycolaldehyde <-> 2 H+ + NADH + Vanillylmandelic acid in the cytosol. 3-Methoxy-4-hydroxyphenylglycolaldehyde:NAD+ oxidoreductase (EC 1.2.1.3), encoded by QUHV01000007_1_54.
- H2O + NAD + 5-Hydroxyindoleacetaldehyde <-> 2 H+ + NADH + 5-Hydroxyindoleacetate in the cytosol. 5-Hydroxyindoleacetaldehyde:NAD+ oxidoreductase (EC 1.2.1.3), encoded by QUHV01000007_1_54.
- H2O + NAD + N4-Acetylaminobutanal <-> 2 H+ + NADH + 4-Acetamidobutanoate in the cytosol. N4-Acetylaminobutanal:NAD+ oxidoreductase (EC 1.2.1.3), encoded by QUHV01000007_1_54.
- H2O + NAD + 2-Chloroethanal <-> 2 H+ + NADH + Chloroacetic acid in the cytosol. Chloroacetaldehyde:NAD+ oxidoreductase (EC 1.2.1.3), encoded by QUHV01000007_1_54.
- H2O + NAD + Perillaldehyde <-> 2 H+ + NADH + Perillic acid in the cytosol. Aldehyde:NAD+ oxidoreductase (EC 1.2.1.3), encoded by QUHV01000007_1_54.
- H2O + NAD + octanal <-> 2 H+ + NADH + octanoate in the cytosol. 1-octanal dehydrogenase (NAD+) (EC 1.2.1.3), encoded by QUHV01000007_1_54.
- H2O + NAD + 1-Octanal <-> 2 H+ + NADH + octanoate in the cytosol. fatty aldehyde dehydrogenase (EC 1.2.1.3), encoded by QUHV01000007_1_54.
- H2O + NAD + 1-Octanal -> 2 H+ + NADH + octanoate in the cytosol. octanal dehydrogenase (EC 1.2.1.3), encoded by QUHV01000007_1_54.
- H2O + NADP + Acetaldehyde -> 2 H+ + NADPH + Acetate in the cytosol. aldehyde dehydrogenase, putative / antiquitin, putative (EC 1.2.1.3), encoded by QUHV01000007_1_54.
- H2O + NAD + 3-Butyn-1-al <-> 2 H+ + NADH + 3-Butynoate in the cytosol. 3-Butyn-1-al:NAD+ oxidoreductase (EC 1.2.1.3), encoded by QUHV01000007_1_54.
- H2O + NAD + 2-Oxopropanal -> 2 H+ + Pyruvate + NADH in the cytosol. ALDEHYDE DEHYDROGENASE (EC 1.2.1.3), encoded by QUHV01000007_1_54.